GCA_013393365.1 (dienerlab/2026_strain_course): glycine cleavage
Organism: an organism or community that the file does not name
7 reactions and 3 genes.

- Pyruvate + NAD + CoA -> CO2 + NADH + Acetyl-CoA in the cytosol. pyruvate:NAD+ 2-oxidoreductase (CoA-acetylating) (EC 1.2.1.104), encoded by AP022321_1_1394 or AP022321_1_867.
- NAD + Glycine + Tetrahydrofolate -> CO2 + NH3 + NADH + 5-10-Methylenetetrahydrofolate in the cytosol. glycine synthase (EC 1.8.1.4), no gene assigned.
- NAD + Dihydrolipoamide <-> H+ + NADH + Lipoamide in the cytosol. Dihydrolipoamide:NAD+ oxidoreductase (EC 1.8.1.4), encoded by AP022321_1_441.
- H+ + NAD + CoA + 2-Oxoadipate -> CO2 + NADH + Glutaryl-CoA in the cytosol. 2-oxoadipate dehydrogenase complex (EC 1.8.1.4), encoded by AP022321_1_441.
- NAD + Dihydrolipolprotein <-> H+ + NADH + Lipoylprotein in the cytosol. dihydrolipoylprotein:NAD+ oxidoreductase (EC 1.8.1.4), encoded by AP022321_1_441.
- NAD + 2-Oxoglutarate + CoA -> CO2 + NADH + Succinyl-CoA in the cytosol. 2-Oxoglutarate dehydrogenase complex (EC 1.8.1.4), encoded by AP022321_1_441.
- NAD + Dihydrolipoamide-E <-> H+ + NADH + Enzyme N6-(lipoyl)lysine in the cytosol. enzyme N6-(dihydrolipoyl)lysine:NAD+ oxidoreductase (EC 1.8.1.4), encoded by AP022321_1_441.